One subsystem of C_saccharolyticum (behzadk/ParaGEM), a genome-scale metabolic model of an organism or community that the file does not name: 21 reactions and 38 genes.
The model file names no subsystems; reactions are grouped by the subsystem or pathway that their identifiers have in BiGG, VMH, KEGG or MetaCyc, so a group may be only a fragment of its pathway.

- Ethanol + Nicotinamide adenine dinucleotide phosphate ⇌ Acetaldehyde + H+ + Nicotinamide adenine dinucleotide phosphate - reduced in the cytosol. Alcohol dehydrogenase (ethanol, NADP) (EC 1.1.1.1, 1.1.1.184, 1.1.1.2), encoded by ADL03202_1.
- D-Glycerate 2-phosphate → H2O + Phosphoenolpyruvate in the cytosol. Enolase (EC 4.2.1.11), encoded by ADL04792_1 or ADL05018_1.
- ADP + H+ + Phosphoenolpyruvate → ATP + Pyruvate in the cytosol. Pyruvate kinase (EC 2.7.1.40), encoded by ADL03298_1.
- L-Lactate + Nicotinamide adenine dinucleotide ⇌ H+ + Nicotinamide adenine dinucleotide - reduced + Pyruvate in the cytosol. L-lactate dehydrogenase (EC 1.1.1.27), encoded by ADL03909_1.
- ATP + H2O + Pyruvate → AMP + 2 H+ + Phosphoenolpyruvate + Phosphate in the cytosol. Phosphoenolpyruvate synthase (EC 2.7.9.2), encoded by ADL03941_1 or ADL06719_1.
- Nicotinamide adenine dinucleotide + Dihydrolipolprotein → H+ + Nicotinamide adenine dinucleotide - reduced + Lipoylprotein in the cytosol. Glycine-cleavage complex (EC 1.8.1.4), encoded by ADL04128_1 or (ADL03776_1 and ADL04124_1 and ADL04125_1 and ADL04126_1).
- D-Glycerate 2-phosphate ⇌ 3-Phospho-D-glycerate in the cytosol. Phosphoglycerate mutase (EC 5.4.2.12), encoded by ADL03436_1 or ADL03454_1 or ADL03949_1.
- 3-Phospho-D-glycerate + ATP ⇌ 3-Phospho-D-glyceroyl phosphate + ADP in the cytosol. Phosphoglycerate kinase (EC 2.7.2.3), encoded by ADL03452_1.
- Glyceraldehyde 3-phosphate + Nicotinamide adenine dinucleotide + Phosphate ⇌ 3-Phospho-D-glyceroyl phosphate + H+ + Nicotinamide adenine dinucleotide - reduced in the cytosol. Glyceraldehyde-3-phosphate dehydrogenase (EC 1.2.1.59), encoded by ADL03451_1.
- D-Fructose 1,6-bisphosphate ⇌ Dihydroxyacetone phosphate + Glyceraldehyde 3-phosphate in the cytosol. Fructose-bisphosphate aldolase (EC 4.1.2.13), encoded by ADL03102_1 or ADL03235_1 or ADL05566_1.
- Dihydroxyacetone phosphate ⇌ Glyceraldehyde 3-phosphate in the cytosol. Triose-phosphate isomerase (EC 5.3.1.1), encoded by ADL03453_1.
- D-Fructose 1,6-bisphosphate + H2O → D-Fructose 6-phosphate + Phosphate in the cytosol. Fructose-bisphosphatase (EC 3.1.3.11), encoded by ADL03312_1.
- ATP + D-Fructose 6-phosphate → ADP + D-Fructose 1,6-bisphosphate + H+ in the cytosol. Phosphofructokinase (EC 2.7.1.11), encoded by ADL02816_1 or ADL03706_1.
- D-Glucose 6-phosphate ⇌ D-Fructose 6-phosphate in the cytosol. Glucose-6-phosphate isomerase (EC 5.3.1.9), encoded by ADL02700_1 or ADL05549_1.
- D-Glucose 6-phosphate + H2O → D-Glucose + Phosphate in the cytosol. Glucose-6-phosphate phosphatase (EC 3.1.3.9), encoded by ADL05750_1.
- ATP + D-Glucose → ADP + D-Glucose 6-phosphate + H+ in the cytosol. Hexokinase (D-glucose:ATP) (EC 2.7.1.2), encoded by ADL02716_1 or ADL04081_1 or ADL04494_1.
- Glycogen → Branching glycogen in the cytosol. 1,4-alpha-glucan branching enzyme (glycogen -> bglycogen) (EC 2.4.1.18), encoded by ADL02769_1 or ADL06402_1.
- Branching glycogen + Phosphate → D-Glucose 1-phosphate in the cytosol. Glycogen phosphorylase (EC 2.4.1.1), encoded by ADL03645_1 or ADL05432_1.
- ATP + D-Glucose 1-phosphate + H+ → ADPglucose + Diphosphate in the cytosol. Glucose-1-phosphate adenylyltransferase (EC 2.7.7.27), encoded by ADL02763_1 or ADL02764_1.
- ADPglucose → ADP + Glycogen + H+ in the cytosol. Glycogen synthase (ADPGlc) (EC 2.4.1.21), encoded by ADL03176_1 or ADL05755_1.
- Glycogen + Phosphate → D-Glucose 1-phosphate in the cytosol. Glycogen phosphorylase, encoded by ADL03645_1 or ADL05432_1 or ADL06402_1.

Genes: ADL03202_1, ADL04792_1, ADL05018_1, ADL03102_1, ADL03235_1, ADL05566_1, ADL03312_1, ADL05750_1, ADL03451_1, ADL04128_1, ADL03776_1, ADL04124_1, ADL04125_1, ADL04126_1, ADL02769_1, ADL06402_1, ADL03645_1, ADL05432_1, ADL03176_1, ADL05755_1, ADL02763_1, ADL02764_1, ADL02716_1, ADL04081_1, ADL04494_1, ADL03909_1, ADL02816_1, ADL03706_1, ADL02700_1, ADL05549_1, ADL03452_1, ADL03436_1, ADL03454_1, ADL03949_1, ADL03941_1, ADL06719_1, ADL03298_1, ADL03453_1

Subsystem: Glycolysis / Gluconeogenesis